Citric acid cycle in Bacillus cereus VDM034
Subsystem of AGORA2 Bacillus cereus VDM034, a genome-scale metabolic model of Bacillus cereus VDM034, version 2.01. It holds 25 reactions and 31 genes.

1. aconitase (half-reaction A, Citrate hydro-lyase), EC 4.2.1.3
   Citrate ⇌ cis-Aconitate + H2O  (cytosol)
   Genes: IKO_RS14255 and (IKO_RS14255 or WP_002014285.1)
   MetaNetX MNXR443

2. aconitase (half-reaction B, Isocitrate hydro-lyase), EC 4.2.1.3
   cis-Aconitate + H2O ⇌ Isocitrate  (cytosol)
   Genes: (WP_002014285.1 or IKO_RS14255) and IKO_RS14255
   MetaNetX MNXR30609

3. isocitrate dehydrogenase NAD irreversible
   Isocitrate + NAD+ → 2-Oxoglutarate + CO2 + NADH  (cytosol)

4. 2-oxoglutarate synthase (rev), EC 1.2.7.3
   CO2 + Reduced ferredoxin + Succinyl-CoA ⇌ 2-Oxoglutarate + CoA + Oxidized ferredoxin + H+  (cytosol)
   Genes: 1053248.3.3115_15.peg or 1053248.3.3116_14.peg
   MetaNetX MNXR84838

5. 2-oxoglutarate dehydrogenase, EC 1.2.4.2
   2-Oxoglutarate + H+ + Thiamine diphosphate → 3-Carboxy-1-hydroxypropyl-ThPP + CO2  (cytosol)
   Genes: 1053248.3.742_12.peg or 1053248.3.743_11.peg
   MetaNetX MNXR70375

6. 3-Carboxy-1-hydroxypropyl-ThPP:lipoamide, EC 1.2.4.2
   3-Carboxy-1-hydroxypropyl-ThPP + lipoamide ⇌ S-Succinyldihydrolipoamide + Thiamine diphosphate  (cytosol)
   Genes: 1053248.3.742_12.peg or 1053248.3.743_11.peg
   MetaNetX MNXR79613

7. Isocitrate Dehydrogenase (NADP), EC 1.1.1.42
   Isocitrate + NADP+ → 2-Oxoglutarate + CO2 + NADPH  (cytosol)
   Genes: 1053248.3.3934_7.peg

8. Isocitrate lyase, EC 4.1.3.1
   Isocitrate → glyoxylate + Succinate  (cytosol)
   Genes: 1053248.3.605_41.peg
   MetaNetX MNXR31733

9. succinate dehydrogenase
   FAD + Succinate → FADH2 + Fumarate  (cytosol)
   Genes: (WP_002015286.1 or IKO_RS18670) and IKO_RS18660 and (IKO_RS18665 or WP_002190809.1)

10. fumarate reductase, EC 1.3.99.1
   Fumarate + Ubiquinol-8 → Ubiquinone-8 + Succinate  (cytosol)

11. succinate dehydrogenase (irreversible), EC 1.3.5.2
   Ubiquinone-8 + Succinate → Fumarate + Ubiquinol-8  (cytosol)
   Genes: 1053248.3.3855_28.peg or 1053248.3.3856_27.peg or 1053248.3.3857_32.peg
   MetaNetX MNXR69008

12. Fumarase, EC 4.2.1.2
   Fumarate + H2O ⇌ L-malate  (cytosol)
   Genes: 1053248.3.1205_36.peg or 1053248.3.5664_34.peg
   Rhea 12463; KEGG R01082; MetaNetX MNXR99705

13. (S)-Malate:FAD oxidoreductase, irreversible
   FAD + L-malate → FADH2 + Oxaloacetate  (cytosol)
   Genes: IKO_RS11620 or WP_002142270.1

14. Malate Dehydrogenase, EC 1.1.1.299, 1.1.1.37
   L-malate + NAD+ ⇌ H+ + NADH + Oxaloacetate  (cytosol)
   Genes: 1053248.3.3933_38.peg
   Rhea 21435; KEGG R00342; MetaNetX MNXR101439

15. ITP oxaloacetate carboxy lyase adding ITP phosphoenolpyruvate forming, irreversible
   ITP(3-) + Oxaloacetate → CO2 + IDP(3-) + Phosphoenolpyruvate  (cytosol)
   Genes: WP_002014494.1 or IKO_RS15520

16. Oxaloacetate synthase, reversible, EC 2.3.3.1, 2.3.3.3, 4.1.3.7
   Citrate + CoA + H+ ⇌ Acetyl-CoA + H2O + Oxaloacetate  (cytosol)
   Genes: 1053248.3.3935.peg
   MetaNetX MNXR1298

17. phosphoenolpyruvate carboxykinase, EC 4.1.1.49
   ATP + Oxaloacetate → ADP + CO2 + Phosphoenolpyruvate  (cytosol)
   Genes: IKO_RS19915

18. Malate dehydrogenase (ubiquinone 8 as acceptor), EC 1.1.5.4
   L-malate + Ubiquinone-8 → Oxaloacetate + Ubiquinol-8  (cytosol)
   Genes: 1053248.3.2403_40.peg
   MetaNetX MNXR69427

19. Malate dehydrogenase (menaquinone 8 as acceptor), EC 1.1.5.4
   L-malate + Menaquinone 8 → Menaquinol 8 + Oxaloacetate  (cytosol)
   Genes: 1053248.3.2403_40.peg
   MetaNetX MNXR26688

20. malic enzyme (NAD), EC 1.1.1.38
   L-malate + NAD+ → CO2 + NADH + Pyruvate  (cytosol)
   Genes: WP_002012227.1 or IKO_RS06025
   MetaNetX MNXR3470

21. succinate dehydrogenase (irreversible) (menaquinone8)
   Menaquinone 8 + Succinate → Fumarate + Menaquinol 8  (cytosol)
   Genes: 1053248.3.3855_28.peg or 1053248.3.3856_27.peg or 1053248.3.3857_32.peg

22. succinyl-CoA synthetase (ADP-forming), EC 6.2.1.5
   ATP + CoA + Succinate ⇌ ADP + phosphate + Succinyl-CoA  (cytosol)
   Genes: 1053248.3.3177_20.peg or 1053248.3.3178_21.peg or 1053248.3.4079_20.peg
   MetaNetX MNXR4958

23. succinyl-CoA:enzyme N6-(dihydrolipoyl)lysine S-succinyltransferase, irreversible
   dihydrolipoamide + Succinyl-CoA → S-Succinyldihydrolipoamide + CoA  (cytosol)
   Genes: 1053248.3.742_12.peg or 1053248.3.743_11.peg

24. Citrate Lyase, EC 4.1.3.6
   Citrate → Acetate + Oxaloacetate  (cytosol)
   Rhea 10763; KEGG R00362; MetaNetX MNXR96731

25. succinate dehyrdogenase, EC 1.3.99.1
   FADH2 + Ubiquinone-8 ⇌ FAD + Ubiquinol-8  (cytosol)
   Genes: (IKO_RS18660 and (WP_002190809.1 or IKO_RS18665)) or (IKO_RS18670 or WP_002015286.1)
   MetaNetX MNXR84240

Genes: 1053248.3.742_12.peg, 1053248.3.743_11.peg, IKO_RS14255, WP_002014285.1, 1053248.3.1205_36.peg, 1053248.3.5664_34.peg, 1053248.3.3934_7.peg, 1053248.3.605_41.peg, IKO_RS11620, WP_002142270.1, 1053248.3.3933_38.peg, 1053248.3.2403_40.peg, WP_002012227.1, IKO_RS06025, WP_002014494.1, IKO_RS15520, 1053248.3.3935.peg, 1053248.3.3115_15.peg, 1053248.3.3116_14.peg, IKO_RS19915, WP_002015286.1, IKO_RS18670, IKO_RS18660, IKO_RS18665, WP_002190809.1, 1053248.3.3855_28.peg, 1053248.3.3856_27.peg, 1053248.3.3857_32.peg, 1053248.3.3177_20.peg, 1053248.3.3178_21.peg, 1053248.3.4079_20.peg